Published model iRC1080: Transport
Organism: an organism that the file does not name
68 reactions and 56 genes.
The model file names no subsystems; reactions are grouped by the subsystem or pathway that their identifiers have in BiGG, VMH, KEGG or MetaCyc, so a group may be only a fragment of its pathway.

1. 3-Phospho-D-glycerate transport via triose phosphate translocator (from chloroplast)
   3-Phospho-D-glycerate [cytosol] + Phosphate [chloroplast] ⇌ 3-Phospho-D-glycerate [chloroplast] + Phosphate [cytosol]
   Genes: CRv4_Au5.s14.g5515.t1 or CRv4_Au5.s15.g5921.t1 or CRv4_Au5.s2.g8924.t1 or CRv4_Au5.s8.g14736.t1 or CRv4_Au5.s9.g15789.t1

2. ADP/ATP transporter, chloroplast
   ADP [cytosol] + ATP [chloroplast] + 3 H+ [cytosol] → ADP [chloroplast] + ATP [cytosol] + 3 H+ [chloroplast]
   Genes: CRv4_Au5.s17.g7006.t1 or CRv4_Au5.s41.g11876.t1

3. Dihydroxyacetone phosphate transport via triose-phosphate translocator (from chloroplast)
   Dihydroxyacetone phosphate [cytosol] + Phosphate [chloroplast] ⇌ Dihydroxyacetone phosphate [chloroplast] + Phosphate [cytosol]
   Genes: CRv4_Au5.s14.g5515.t1 or CRv4_Au5.s15.g5921.t1 or CRv4_Au5.s2.g8924.t1 or CRv4_Au5.s8.g14736.t1 or CRv4_Au5.s9.g15789.t1

4. Fructose-6-phosphate transport via hexose-phosphate translocator, chloroplast
   beta-D-Fructose 6-phosphate [chloroplast] + Phosphate [cytosol] → beta-D-Fructose 6-phosphate [cytosol] + Phosphate [chloroplast]

5. Glucose 1-phosphate:pi antiporter, chloroplast
   D-Glucose 1-phosphate [cytosol] + Phosphate [chloroplast] ⇌ D-Glucose 1-phosphate [chloroplast] + Phosphate [cytosol]
   Genes: CRv4_Au5.s14.g5515.t1 or CRv4_Au5.s15.g5921.t1 or CRv4_Au5.s2.g8924.t1 or CRv4_Au5.s8.g14736.t1 or CRv4_Au5.s9.g15789.t1

6. Glyceraldehyde 3-phosphate transport via triose-phosphate translocator (from chloroplast)
   D-glyceraldehyde 3-phosphate [cytosol] + Phosphate [chloroplast] ⇌ D-glyceraldehyde 3-phosphate [chloroplast] + Phosphate [cytosol]
   Genes: CRv4_Au5.s14.g5515.t1 or CRv4_Au5.s15.g5921.t1 or CRv4_Au5.s2.g8924.t1 or CRv4_Au5.s8.g14736.t1 or CRv4_Au5.s9.g15789.t1

7. alpha-glucose 6-phosphate:pi antiporter, chloroplast
   alpha-D-glucose 6 phosphate [cytosol] + Phosphate [chloroplast] ⇌ alpha-D-glucose 6 phosphate [chloroplast] + Phosphate [cytosol]
   Genes: CRv4_Au5.s14.g5515.t1 or CRv4_Au5.s15.g5921.t1 or CRv4_Au5.s2.g8924.t1 or CRv4_Au5.s8.g14736.t1 or CRv4_Au5.s9.g15789.t1

8. beta-glucose 6-phosphate:pi antiporter, chloroplast
   beta-D-glucose 6-phosphate [cytosol] + Phosphate [chloroplast] ⇌ beta-D-glucose 6-phosphate [chloroplast] + Phosphate [cytosol]
   Genes: CRv4_Au5.s14.g5515.t1 or CRv4_Au5.s15.g5921.t1 or CRv4_Au5.s2.g8924.t1 or CRv4_Au5.s8.g14736.t1 or CRv4_Au5.s9.g15789.t1

9. L-malate transport to chloroplast by sodium-ion symport
   L-Malate [cytosol] + Sodium [cytosol] ⇌ L-Malate [chloroplast] + Sodium [chloroplast]

10. sulfite tranport, chloroplast
   HSO3- [cytosol] ⇌ HSO3- [chloroplast]

11. acetate transport in via proton symport
   Acetate [extra-organism] ⇌ Acetate [cytosol]

12. allantoin transport via diffusion
   Allantoin [extra-organism] ⇌ Allantoin [cytosol]

13. allantoate transport via diffusion
   Allantoate [extra-organism] ⇌ Allantoate [cytosol]

14. arginine transport, extracellular
   L-Arginine [extra-organism] ⇌ L-Arginine [cytosol]

15. arginine transport, mitochondria
   L-Arginine [cytosol] ⇌ L-Arginine [mitochondria]

16. D-lactate transport out via proton symport
   H+ [cytosol] + D-Lactate [cytosol] → H+ [extra-organism] + D-Lactate [extra-organism]

17. ethanol transport output via diffusion
   Ethanol [cytosol] → Ethanol [extra-organism]

18. ferric iron uptake, plasma membrane
   Fe3+ [extra-organism] → Fe3+ [cytosol]
   Genes: CRv4_Au5.s3.g10986.t1 or CRv4_Au5.s1.g1600.t1

19. formate transport out via proton symport
   Formate [cytosol] + H+ [cytosol] → Formate [extra-organism] + H+ [extra-organism]
   Genes: CRv4_Au5.s1.g1213.t1 or CRv4_Au5.s3.g11354.t1 or CRv4_Au5.s7.g14150.t1

20. hydrogen transport
   H2 [cytosol] → H2 [extra-organism]

21. H+-ATPase
   ATP [cytosol] + H2O [cytosol] → ADP [cytosol] + H+ [extra-organism] + Phosphate [cytosol]
   Genes: CRv4_Au5.s10.g819.t1 or CRv4_Au5.s3.g10443.t1

22. hco3 transport
   H+ [extra-organism] + Bicarbonate [extra-organism] → H+ [cytosol] + Bicarbonate [cytosol]

23. hco3 transport, chloroplast
   H+ [cytosol] + Bicarbonate [cytosol] → H+ [chloroplast] + Bicarbonate [chloroplast]

24. hco3 transport, mitochondria
   H+ [cytosol] + Bicarbonate [cytosol] → H+ [mitochondria] + Bicarbonate [mitochondria]

25. Amino acid transporter (his-L), extracellular
   H+ [extra-organism] + L-Histidine [extra-organism] ⇌ H+ [cytosol] + L-Histidine [cytosol]
   Genes: CRv4_Au5.s1.g1788.t1 or CRv4_Au5.s7.g14019.t1

26. hypoxanthine transport via diffusion
   Hypoxanthine [extra-organism] ⇌ Hypoxanthine [cytosol]

27. L-leucine transport via diffusion
   L-Leucine [extra-organism] ⇌ L-Leucine [cytosol]

28. Divalent cation (Mg2+) transport system, extracellular
   Magnesium [extra-organism] ⇌ Magnesium [cytosol]
   Genes: CRv4_Au5.s13.g4356.t1

29. nitrite transport, extracellular
   Nitrite [extra-organism] ⇌ Nitrite [cytosol]
   Genes: CRv4_Au5.s2.g9015.t2 or CRv4_Au5.s9.g15392.t1 or CRv4_Au5.s9.g15690.t1

30. sulfate transport, extracellular
   H+ [extra-organism] + Sulfate [extra-organism] ⇌ H+ [cytosol] + Sulfate [cytosol]
   Genes: CRv4_Au5.s17.g7510.t1

31. CO2 peroxisomal transport
   CO2 [cytosol] ⇌ CO2 [glyoxysome]

32. CoA transport, glyxosyome
   CoA [cytosol] + H+ [cytosol] ⇌ CoA [glyoxysome] + H+ [glyoxysome]

33. glyoxylate transport, peroxisomal
   Glyoxylate [cytosol] ⇌ Glyoxylate [glyoxysome]

34. H2O transport, peroxisomal
   H2O [cytosol] ⇌ H2O [glyoxysome]
   Genes: CRv4_Au5.s12.g4049.t1 or CRv4_Au5.s17.g7269.t1

35. NADH transport, glyoxysome
   H+ [cytosol] + NADH [cytosol] ⇌ H+ [glyoxysome] + NADH [glyoxysome]

36. Ammonium transporter, glyoxysomal
   Ammonium [cytosol] ⇌ Ammonium [glyoxysome]
   Genes: CRv4_Au5.s13.g4462.t1 or CRv4_Au5.s2.g9021.t1 or CRv4_Au5.s3.g10341.t1 or CRv4_Au5.s7.g14544.t1 or CRv4_Au5.s9.g15486.t1

37. O2 transport glycosome
   O2 [cytosol] ⇌ O2 [glyoxysome]

38. glycolate transport, glyoxysome
   Glycolate [cytosol] ⇌ Glycolate [glyoxysome]

39. hydrogen peroxide transport via diffusion, glyoxysome
   Hydrogen peroxide [cytosol] ⇌ Hydrogen peroxide [glyoxysome]

40. NADPH transport, glyoxysome
   NADPH [cytosol] ⇌ NADPH [glyoxysome]

41. NADP transport, glyoxysome
   NADP+ [cytosol] ⇌ NADP+ [glyoxysome]

42. beta-alanine transport, mitochondria
   beta-Alanine [cytosol] ⇌ beta-Alanine [mitochondria]

43. Amino acid transporter (asp-L), mitochondrial
   L-Aspartate [cytosol] + H+ [cytosol] ⇌ L-Aspartate [mitochondria] + H+ [mitochondria]
   Genes: CRv4_Au5.s6.g12686.t1

44. ADP/ATP transporter, mitochondrial
   ADP [mitochondria] + ATP [cytosol] + 3 H+ [mitochondria] → ADP [cytosol] + ATP [mitochondria] + 3 H+ [cytosol]
   Genes: CRv4_Au5.s6.g13541.t1 or CRv4_Au5.s9.g15209.t1 or CRv4_Au5.s9.g15368.t1

45. citrulline transport via diffusion, mitochondria
   L-Citrulline [cytosol] ⇌ L-Citrulline [mitochondria]

46. CoA transporter
   CoA [cytosol] ⇌ CoA [mitochondria]

47. Deoxynucleotide carrier (datp), mitochondrial
   dADP [cytosol] + dATP [mitochondria] ⇌ dADP [mitochondria] + dATP [cytosol]
   Genes: CRv4_Au5.s19.g8092.t1

48. Deoxynucleotide carrier (dctp), mitochondrial
   dCDP [cytosol] + dCTP [mitochondria] ⇌ dCDP [mitochondria] + dCTP [cytosol]
   Genes: CRv4_Au5.s19.g8092.t1

49. D-lactate transport, mitochondrial
   H+ [cytosol] + D-Lactate [cytosol] ⇌ H+ [mitochondria] + D-Lactate [mitochondria]

50. Deoxynucleotide carrier (dttp), mitochondrial
   dTDP [cytosol] + dTTP [mitochondria] ⇌ dTDP [mitochondria] + dTTP [cytosol]
   Genes: CRv4_Au5.s19.g8092.t1

51. Amino acid transporter (glu-L), mitochondrial
   L-Glutamate [cytosol] + H+ [cytosol] ⇌ L-Glutamate [mitochondria] + H+ [mitochondria]
   Genes: CRv4_Au5.s6.g12686.t1

52. L-malate transport to mitochondria by sodium-ion symport
   L-Malate [cytosol] + Sodium [cytosol] ⇌ L-Malate [mitochondria] + Sodium [mitochondria]

53. Dicarboxylate/tricarboxylate carrier (mal:akg), mitochondrial
   2-Oxoglutarate [mitochondria] + L-Malate [cytosol] ⇌ 2-Oxoglutarate [cytosol] + L-Malate [mitochondria]
   Genes: CRv4_Au5.s16.g6506.t1

54. 2-oxoglutarate transport to chloroplast by sodium-ion symport
   2-Oxoglutarate [cytosol] + Sodium [cytosol] ⇌ 2-Oxoglutarate [chloroplast] + Sodium [chloroplast]

55. 2-oxoglutarate transport to mitochondriat by sodium-ion symport
   2-Oxoglutarate [cytosol] + Sodium [cytosol] ⇌ 2-Oxoglutarate [mitochondria] + Sodium [mitochondria]

56. Dicarboxylate/tricarboxylate carrier (mal:cit), mitochondrial
   Citrate [mitochondria] + L-Malate [cytosol] ⇌ Citrate [cytosol] + L-Malate [mitochondria]
   Genes: CRv4_Au5.s16.g6506.t1

57. Dicarboxylate/tricarboxylate carrier (cit:icit), mitochondrial
   Citrate [cytosol] + Isocitrate [mitochondria] ⇌ Citrate [mitochondria] + Isocitrate [cytosol]
   Genes: CRv4_Au5.s16.g6506.t1

58. O2 transport (diffusion)
   O2 [cytosol] ⇌ O2 [mitochondria]

59. phosphate transport, mitochondrial
   H+ [cytosol] + Phosphate [cytosol] ⇌ H+ [mitochondria] + Phosphate [mitochondria]
   Genes: CRv4_Au5.s16.g6787.t1 or CRv4_Au5.s16.g6789.t1 or CRv4_Au5.s2.g8307.t1 or CRv4_Au5.s2.g9694.t1

60. Amino acid transporter (ser-L), mitochondrial
   H+ [cytosol] + L-Serine [cytosol] ⇌ H+ [mitochondria] + L-Serine [mitochondria]
   Genes: CRv4_Au5.s1.g1788.t1 or CRv4_Au5.s7.g14019.t1

61. Succinate/fumarate antiporter, mitochondrial
   Fumarate [mitochondria] + Succinate [cytosol] ⇌ Fumarate [cytosol] + Succinate [mitochondria]
   Genes: CRv4_Au5.s6.g12602.t1

62. Amino acid transporter (thr-L), mitochondrial
   H+ [cytosol] + L-Threonine [cytosol] ⇌ H+ [mitochondria] + L-Threonine [mitochondria]
   Genes: CRv4_Au5.s1.g1788.t1 or CRv4_Au5.s7.g14019.t1

63. Tyrosine permease, mitochondrial
   H+ [cytosol] + L-Tyrosine [cytosol] ⇌ H+ [mitochondria] + L-Tyrosine [mitochondria]
   Genes: CRv4_Au5.s13.g4507.t1

64. utp transport, mitochondria
   UTP [cytosol] ⇌ UTP [mitochondria]

65. Amino acid transporter (val-L), mitochondrial
   H+ [cytosol] + L-Valine [cytosol] ⇌ H+ [mitochondria] + L-Valine [mitochondria]
   Genes: CRv4_Au5.s1.g1788.t1 or CRv4_Au5.s7.g14019.t1

66. O2 transport (diffusion), nucleus
   O2 [cytosol] ⇌ O2 [nucleus]

67. F0F1-ATP synthase Complex V
   ADP [mitochondria] + 3 H+ [cytosol] + Phosphate [mitochondria] → ATP [mitochondria] + H2O [mitochondria] + 2 H+ [mitochondria]
   Genes: CRv4_Au5.s17.g7007.t1 and CRv4_Au5.s15.g5776.t1 and CRv4_Au5.s18.g7924.t1 and CRv4_Au5.s16.g6652.t1 and CRv4_Au5.s1.g1345.t1 and CRv4_Au5.s17.g7569.t1 and CRv4_Au5.s10.g65.t1 and CRv4_Au5.s1.g1960.t1 and (CRv4_Au5.s2.g9136.t1 or CRv4_Au5.s10.g33.t1) and (CRv4_Au5.s17.g7684.t1 or CRv4_Au5.s17.g7685.t1)

68. ubiquinol-cytochrome c oxidoreductase Complex III
   2 Ferricytochrome c [mitochondria] + 2 H+ [mitochondria] + Ubiquinol [mitochondria] → 2 Ferrocytochrome c [mitochondria] + 4 H+ [cytosol] + Ubiquinone [mitochondria]
   Genes: (CRv4_Au5.s1.g2006.t1 and CRv4_Au5.s6.g12650.t1 and CRv4_Au5.s12.g3518.t1) or (CRv4_Au5.s1.g2006.t1 and CRv4_Au5.s6.g12650.t1 and CRv4_Au5.s15.g5828.t1)

Genes: CRv4_Au5.s14.g5515.t1, CRv4_Au5.s15.g5921.t1, CRv4_Au5.s2.g8924.t1, CRv4_Au5.s8.g14736.t1, CRv4_Au5.s9.g15789.t1, CRv4_Au5.s17.g7006.t1, CRv4_Au5.s41.g11876.t1, CRv4_Au5.s3.g10986.t1, CRv4_Au5.s1.g1600.t1, CRv4_Au5.s1.g1213.t1, CRv4_Au5.s3.g11354.t1, CRv4_Au5.s7.g14150.t1, CRv4_Au5.s10.g819.t1, CRv4_Au5.s3.g10443.t1, CRv4_Au5.s1.g1788.t1, CRv4_Au5.s7.g14019.t1, CRv4_Au5.s13.g4356.t1, CRv4_Au5.s2.g9015.t2, CRv4_Au5.s9.g15392.t1, CRv4_Au5.s9.g15690.t1, CRv4_Au5.s17.g7510.t1, CRv4_Au5.s12.g4049.t1, CRv4_Au5.s17.g7269.t1, CRv4_Au5.s13.g4462.t1, CRv4_Au5.s2.g9021.t1, CRv4_Au5.s3.g10341.t1, CRv4_Au5.s7.g14544.t1, CRv4_Au5.s9.g15486.t1, CRv4_Au5.s6.g12686.t1, CRv4_Au5.s6.g13541.t1, CRv4_Au5.s9.g15209.t1, CRv4_Au5.s9.g15368.t1, CRv4_Au5.s16.g6506.t1, CRv4_Au5.s19.g8092.t1, CRv4_Au5.s16.g6787.t1, CRv4_Au5.s16.g6789.t1, CRv4_Au5.s2.g8307.t1, CRv4_Au5.s2.g9694.t1, CRv4_Au5.s6.g12602.t1, CRv4_Au5.s13.g4507.t1, CRv4_Au5.s17.g7007.t1, CRv4_Au5.s15.g5776.t1, CRv4_Au5.s18.g7924.t1, CRv4_Au5.s16.g6652.t1, CRv4_Au5.s1.g1345.t1, CRv4_Au5.s17.g7569.t1, CRv4_Au5.s10.g65.t1, CRv4_Au5.s1.g1960.t1, CRv4_Au5.s2.g9136.t1, CRv4_Au5.s10.g33.t1, CRv4_Au5.s17.g7684.t1, CRv4_Au5.s17.g7685.t1, CRv4_Au5.s1.g2006.t1, CRv4_Au5.s6.g12650.t1, CRv4_Au5.s12.g3518.t1, CRv4_Au5.s15.g5828.t1